Arginine and proline metabolism in Helicobacter pylori GAM254Ai
Subsystem of AGORA2 Helicobacter pylori GAM254Ai, a genome-scale metabolic model of Helicobacter pylori GAM254Ai, version 2.01. It holds 24 reactions and 31 genes.
Reactions are grouped by the subsystem they have in other AGORA2 strains.

1. 1-Pyrroline-4-hydroxy-2-carboxylate aminohydrolase (decyclizing) (1P4H2CBXLAH), EC 3.5.4.22
   1-Pyrroline-4-hydroxy-2-carboxylate + H2O + H+ <=> 2,5-Dioxopentanoate + Ammonium  (cytoplasm)
   Genes: HMPREF1415_RS07775
   MetaNetX MNXR93752

2. 5-deoxyadenosine nuclosidase (5DOAN)
   5-Deoxyadenosine + H2O => 5-deoxyribose + Adenine  (cytoplasm)

3. N-acetylornithine carbamoyltransferase (ACOCT), EC 2.1.3.9
   N(2)-acetyl-L-ornithine + Carbamoyl phosphate => N-Acetyl-L-citrulline + phosphate  (cytoplasm)
   Genes: HMPREF1415_RS05495 or WP_001951062.1
   MetaNetX MNXR8742

4. Adenosylmethionine Decarboxylase (ADMDC), EC 4.1.1.50
   S-Adenosyl-L-methionine + H+ => S-Adenosylmethioninamine + CO2  (cytoplasm)
   Rhea 15984; KEGG R00178; MetaNetX MNXR95455

5. amidase (AMID), EC 3.5.1.4
   4-Guanidinobutanamide + H2O => 4-Guanidinobutanoate + Ammonium  (cytoplasm)
   Genes: HMPREF1415_RS05800
   MetaNetX MNXR81677

6. L-Arginine:glycine amidinotransferase (ARGAMDTR)
   4-Aminobutanoate + L-arginine <=> 4-Guanidinobutanoate + Ornithine  (cytoplasm)
   Genes: HMPREF1415_RS07825 or WP_025453692.1

7. ornithine transaminase (ORNTA), EC 2.6.1.13
   2-Oxoglutarate + Ornithine => L-Glutamate 5-semialdehyde + L-glutamate  (cytoplasm)
   MetaNetX MNXR32050

8. amidase (AMID2), EC 3.5.1.4
   H2O + 2-Phenylacetamide => Ammonium + phenylacetate  (cytoplasm)
   Genes: HMPREF1415_RS05800
   MetaNetX MNXR81678

9. amidase (AMID4), EC 3.5.1.4
   Acetamide + H2O => Acetate + Ammonium  (cytoplasm)
   Genes: HMPREF1415_RS05800
   MetaNetX MNXR81680

10. amidase (AMID5), EC 3.5.1.4
   Acrylamide + H2O => acrylate + Ammonium  (cytoplasm)
   Genes: HMPREF1415_RS05800
   MetaNetX MNXR81681

11. arginine decarboxylase (ARGDC), EC 4.1.1.19
   L-arginine + H+ => agmatinium(2+) + CO2  (cytoplasm)
   Genes: HMPREF1415_RS09865 or WP_001158583.1
   MetaNetX MNXR778

12. Agmantine deiminase (AGMD), EC 3.5.3.12
   agmatinium(2+) + H2O => N-Carbamoylputrescine + Ammonium  (cytoplasm)
   Genes: HMPREF1415_RS03510
   MetaNetX MNXR81576

13. Creatinine iminohydrolase (CRTNIH)
   creatinine + H2O + H+ <=> N-Methylhydantoin + Ammonium  (cytoplasm)
   Genes: HMPREF1415_RS09200 or HMPREF1415_RS09210 or WP_000825030.1

14. L-Erythro-4-Hydroxyglutamate:2-Oxoglutarate Aminotransferase (EHGLAT), EC 2.6.1.1
   2-Oxoglutarate + erythro-4-hydroxy-L-glutamate(1-) => 4-hydroxy-2-oxoglutarate(2-) + L-glutamate  (cytoplasm)
   Genes: WP_001950662.1 or HMPREF1415_RS02955
   MetaNetX MNXR33771

15. 2-dehydro-3-deoxy-phosphogluconate aldolase (DDPGA), EC 4.1.2.14
   4-hydroxy-2-oxoglutarate(2-) <=> glyoxylate + Pyruvate  (cytoplasm)
   Genes: (HMPREF1415_RS07595 and HMPREF1415_RS07595) or HMPREF1415_RS07595
   MetaNetX MNXR1487

16. gamma-glutamyl-gamma aminobutyric acid dehydrogenase (GGGABADr), EC 1.2.1.-
   gamma-glutamyl-gamma-butyraldehyde + H2O + NADP+ <=> gamma-glutamyl-gamma aminobutyric acid + 2 H+ + NADPH  (cytoplasm)
   Genes: WP_001951522.1 or HMPREF1415_RS08480
   MetaNetX MNXR2598

17. Gamma-glutamyl-gamma aminobutyric acid dehydrogenase, NAD (GGGABARr), EC 1.2.1.-
   gamma-glutamyl-gamma-butyraldehyde + H2O + NAD+ <=> gamma-glutamyl-gamma aminobutyric acid + 2 H+ + NADH  (cytoplasm)
   Genes: HMPREF1415_RS08480 or WP_001951522.1
   MetaNetX MNXR85589

18. Glutathionylspermidine synthetase (GSPMDS), EC 6.3.1.8
   ATP + Reduced glutathione + Spermidine => ADP + Glutathionylspermidine + H+ + phosphate  (cytoplasm)
   Genes: WP_001951162.1
   MetaNetX MNXR2823

19. methylthioadenosine nucleosidase (MTAN), EC 3.2.2.16
   5-Methylthioadenosine + H2O => 5-Methylthio-D-ribose + Adenine  (cytoplasm)
   MetaNetX MNXR3638

20. L-ProlineNADP+ 5-oxidoreductase (P5CRyr), EC 1.5.1.2
   NADP+ + L-proline <=> 1-Pyrroline-5-carboxylate + 2 H+ + NADPH  (cytoplasm)
   Genes: HMPREF1415_RS09655 or WP_001951697.1
   MetaNetX MNXR7299

21. L-ProlineNAD+ 5-Oxidoreductase (PRO1x), EC 1.5.1.2, 1.5.99.8
   NAD+ + L-proline => 1-Pyrroline-5-carboxylate + 2 H+ + NADH  (cytoplasm)
   Genes: WP_001951697.1 or HMPREF1415_RS09655
   Rhea 14108; KEGG R01248; MetaNetX MNXR102303

22. Proline Dehydrogenase (PROD2), EC 1.5.-.-, 1.5.99.8
   FAD + L-proline => 1-Pyrroline-5-carboxylate + FADH2 + H+  (cytoplasm)
   Genes: HMPREF1415_RS03480
   KEGG R10507; MetaNetX MNXR103187

23. Proline dehydrogenase (trans-4-Hydroxy-L-proline) (PROD3), EC 1.5.99.8
   trans-4-hydroxy-L-proline + FAD <=> L-1-Pyrroline-3-hydroxy-5-carboxylate + FADH2 + H+  (cytoplasm)
   Genes: HMPREF1415_RS03480
   MetaNetX MNXR85051

24. urease (UREA), EC 3.5.1.5
   H2O + 2 H+ + Urea => CO2 + 2 Ammonium  (cytoplasm)
   Genes: (HMPREF1415_RS03390 and HMPREF1415_RS03385 and HMPREF1415_RS03385) or ((WP_000583023.1 or HMPREF1415_RS03400) and (HMPREF1415_RS03410 or WP_000238762.1) and HMPREF1415_RS03415 and (WP_033722222.1 or HMPREF1415_RS03405)) or HMPREF1415_RS02565
   MetaNetX MNXR84402

Genes: HMPREF1415_RS07775, HMPREF1415_RS05495, WP_001951062.1, HMPREF1415_RS03510, HMPREF1415_RS05800, HMPREF1415_RS07825, WP_025453692.1, HMPREF1415_RS09865, WP_001158583.1, HMPREF1415_RS09200, HMPREF1415_RS09210, WP_000825030.1, HMPREF1415_RS07595, WP_001950662.1, HMPREF1415_RS02955, WP_001951522.1, HMPREF1415_RS08480, WP_001951162.1, HMPREF1415_RS09655, WP_001951697.1, HMPREF1415_RS03480, HMPREF1415_RS03390, HMPREF1415_RS03385, WP_000583023.1, HMPREF1415_RS03400, HMPREF1415_RS03410, WP_000238762.1, HMPREF1415_RS03415, WP_033722222.1, HMPREF1415_RS03405, HMPREF1415_RS02565